One subsystem of Latilactobacillus_curvatus_ELA214059_testmultiplegenomes (TheMEMOLab/SalmonMicrobialGenomeAtlas_SMGA), a genome-scale metabolic model of Latilactobacillus curvatus: 4 reactions and 1 gene.

- Fumarate + Menaquinol 8 → Menaquinone 8 + Succinate in the cytosol. fumarate reductase, no gene assigned.
- 2-Demethylmenaquinol 8 + Fumarate → 2-Demethylmenaquinone 8 + Succinate in the cytosol. fumarate reductase (EC 1.3.99.1), no gene assigned.
- Fumarate + Ubiquinol-8 → Ubiquinone-8 + Succinate in the cytosol. fumarate reductase, no gene assigned.
- L-malate + NAD+ → CO2 + NADH + Pyruvate in the cytosol. malic enzyme (NAD) (EC 1.1.1.38, 1.1.1.39), encoded by Latilactobacillus_curvatus_ELA214059__testmultiplegenomes.RAST.CDS.1446.

Subsystem: Citric acid cycle